Cardiolipin Biosynthesis CL(8:0/14:0/a-15:0/21:0) (SMP0309053)

Organism: Mus musculus
Category: Metabolite Pathway / Metabolic

Description:
Cardiolipin (CL) is an important component of the inner mitochondrial membrane where it constitutes about 20% of the total lipid composition. It is essential for the optimal function of numerous enzymes that are involved in mitochondrial energy metabolism (Wikipedia). Cardiolipin biosynthesis occurs mainly in the mitochondria, but there also exists an alternative synthesis route for CDP-diacylglycerol that takes place in the endoplasmic reticulum. This second route may supplement this pathway. All membrane-localized enzymes are coloured dark green in the image. First, dihydroxyacetone phosphate (or glycerone phosphate) from glycolysis is used by the cytosolic enzyme glycerol-3-phosphate dehydrogenase [NAD(+)] to synthesize sn-glycerol 3-phosphate. Second, the mitochondrial outer membrane enzyme glycerol-3-phosphate acyltransferase esterifies an acyl-group to the sn-1 position of sn-glycerol 3-phosphate to form 1-acyl-sn-glycerol 3-phosphate (lysophosphatidic acid or LPA). Third, the enzyme 1-acyl-sn-glycerol-3-phosphate acyltransferase converts LPA into phosphatidic acid (PA or 1,2-diacyl-sn-glycerol 3-phosphate) by esterifying an acyl-group to the sn-2 position of the glycerol backbone. PA is then transferred to the inner mitochondrial membrane to continue cardiolipin synthesis. Fourth, magnesium-dependent phosphatidate cytidylyltransferase catalyzes the conversion of PA into CDP-diacylglycerol. Fifth, CDP-diacylglycerol--glycerol-3-phosphate 3-phosphatidyltransferase synthesizes phosphatidylglycerophosphate (PGP). Sixth, phosphatidylglycerophosphatase and protein-tyrosine phosphatase dephosphorylates PGP to form phosphatidylglycerol (PG). Last, cardiolipin synthase catalyzes the synthesis of cardiolipin by transferring a phosphatidyl group from a second CDP-diacylglycerol to PG. It requires a divalent metal cation cofactor.

Reactions among these elements:
1. Dihydroxyacetone phosphate + NADH => Glycerol 3-phosphate + NAD; enzyme: Glycerol-3-phosphate dehydrogenase [NAD(+)], cytoplasmic (Gpd1)
2. Octanoyl-CoA + Glycerol 3-phosphate => Coenzyme A + LysoPA(8:0/0:0); enzyme: Glycerol-3-phosphate acyltransferase (Gpam)
3. LysoPA(8:0/0:0) + Tetradecanoyl-CoA  => Coenzyme A + PA(8:0/14:0); enzyme: 1-Acyl-sn-glycerol-3-phosphate acyltransferase epsilon

Proteins:
Glycerol-3-phosphate dehydrogenase [NAD(+)], cytoplasmic (Gpd1, P13707); Glycerol-3-phosphate dehydrogenase [NAD(+)], cytoplasmic (Gpd1, Q5DTS5); 1-Acyl-sn-glycerol-3-phosphate acyltransferase epsilon (Agpat5, Q9D1E8); 1-acyl-sn-glycerol-3-phosphate acyltransferase epsilon (Agpat5, Q8CGN6); Phosphatidate cytidylyltransferase 2 (Cds2, Q99L43); Phosphatidate cytidylyltransferase 2 (Cds2, Q6NSU1); CDP-diacylglycerol--glycerol-3-phosphate 3-phosphatidyltransferase, mitochondrial (Pgs1, Q8BHF7); CDP-diacylglycerol--glycerol-3-phosphate 3-phosphatidyltransferase, mitochondrial (Pgs1, Q8R4R7); Phosphatidylglycerophosphatase and protein-tyrosine phosphatase 1 (Ptpmt1, Q66GT5); Phosphatidylglycerophosphatase and protein-tyrosine phosphatase 1 (Ptpmt1, Q9D622); Glycerol-3-phosphate acyltransferase; Cardiolipin synthase

Genes in the diagram:
Gpam, Crls1

Metabolites:
Coenzyme A; Cytidine monophosphate; Cytidine triphosphate; Dihydroxyacetone phosphate; Glycerol 3-phosphate; Hydrogen Ion; LysoPA(8:0/0:0); NAD; NADH; Octanoyl-CoA; PA(8:0/14:0); PG(16:0/16:0); Phosphate; Pyrophosphate; Tetradecanoyl-CoA ; Water

References:
PMID 3027100, PMID 3755721, PMID 3015943, PMID 1721057, PMID 16682971, PMID 16141072